# Naphthalene degradation - Aliivibrio fischeri ES114
KEGG pathway vfi00626
Organism: Aliivibrio fischeri ES114 (Prokaryotes > Bacteria > other Gammaproteobacteria > Aliivibrio)
Genes are placed on KEGG's reference pathway by orthology. The organism may not use every step.
Class: Metabolism > Xenobiotics biodegradation and metabolism

## Reactions
* 1-Hydroxymethylnaphthalene => 1-Naphthaldehyde. 1-Hydroxymethylnaphthalene + NAD+ <=> 1-Naphthaldehyde + NADH + H+ (R06917, EC 1.1.1.1). Catalysed by S-(hydroxymethyl)glutathione dehydrogenase / alcohol dehydrogenase: frmA (VF_0645), VF_0648; acetaldehyde dehydrogenase / alcohol dehydrogenase: adhE (VF_0918); alcohol dehydrogenase: yiaY (VF_1188).
* (2-Naphthyl)methanol => 2-Naphthaldehyde. (2-Naphthyl)methanol + NAD+ <=> 2-Naphthaldehyde + NADH + H+ (R06927, EC 1.1.1.1). Catalysed by S-(hydroxymethyl)glutathione dehydrogenase / alcohol dehydrogenase: frmA, VF_0648; acetaldehyde dehydrogenase / alcohol dehydrogenase: adhE; alcohol dehydrogenase: yiaY.
